AGORA2 Salmonella enterica subsp enterica serovar Agona str 73 H 09: Tryptophan metabolism
Organism: Salmonella enterica subsp enterica serovar Agona str 73 H 09
16 reactions and 26 genes.

1. 5-Hydroxy-L-Tryptophan Decarboxy-Lyase (5HLTDL), EC 4.1.1.28
   5-hydroxy-L-tryptophan + H+ → CO2 + Serotonin  (cytosol)
   Genes: WP_001005548.1 or SA73_RS24535

2. 5-Hydroxykynurenamine Decarboxy-Lyase (5HXKYNDCL), EC 4.1.1.28
   5-hydroxykynurenine + H+ → 5-Hydroxykynurenamine + CO2  (cytosol)
   Genes: SA73_RS24535 or WP_001005548.1

3. Acetyl Coenzyme A C-Acetyltransferase (ACACT1r), EC 2.3.1.9
   2 Acetyl-CoA ⇌ Acetoacetyl-CoA + CoA  (cytosol)
   Genes: (SA73_RS25255 or WP_001248128.1 or WP_000438781.1 or SA73_RS07735) or (SA73_RS07735 or WP_000665980.1 or SA73_RS08835 or SA73_RS25255)

4. anthranilate synthase (ANS), EC 4.1.3.27
   chorismate + L-glutamine → anthranilate + L-glutamate + H+ + Pyruvate  (cytosol)
   Genes: 1265627.3.2503_2_5.peg or 1265627.3.2504_1.peg

5. anthranilate phosphoribosyltransferase (ANPRT), EC 2.4.2.18
   anthranilate + 5-Phospho-alpha-D-ribose 1-diphosphate → Diphosphate + N-(5-Phospho-D-ribosyl)anthranilate  (cytosol)
   Genes: 1265627.3.2503_2_5.peg

6. phosphoribosylanthranilate isomerase (PRAI), EC 5.3.1.24
   N-(5-Phospho-D-ribosyl)anthranilate ⇌ 1-(2-Carboxyphenylamino)-1-deoxy-D-ribulose 5-phosphate  (cytosol)
   Genes: 1265627.3.2502_9_6.peg

7. indole-3-glycerol-phosphate synthase (IGPS), EC 4.1.1.48
   1-(2-Carboxyphenylamino)-1-deoxy-D-ribulose 5-phosphate + H+ → C-(3-Indolyl)-glycerol 3-phosphate + CO2 + H2O  (cytosol)
   Genes: 1265627.3.2502_9_6.peg

8. tryptophan synthase (indoleglycerol phosphate) (TRPS1), EC 4.2.1.20
   C-(3-Indolyl)-glycerol 3-phosphate + L-serine → Glyceraldehyde 3-phosphate + H2O + L-tryptophan  (cytosol)
   Genes: 1265627.3.2500_10.peg or 1265627.3.2501_11.peg

9. (1S,2R)-1-C-(indol-3-yl)glycerol 3-phosphate (TRPS3r), EC 4.2.1.20
   C-(3-Indolyl)-glycerol 3-phosphate ⇌ Glyceraldehyde 3-phosphate + Indole  (cytosol)
   Genes: (SA73_RS17995 and SA73_RS18000) or SA73_RS11115

10. tryptophan synthase (indole) (TRPS2), EC 4.2.1.122, 4.2.1.20
   Indole + L-serine → H2O + L-tryptophan  (cytosol)
   Genes: (SA73_RS18000 and SA73_RS17995) or SA73_RS11115

11. L-Tryptophan Decarboxy-Lyase (LTDCL), EC 4.1.1.28
   H+ + L-tryptophan → CO2 + Tryptamine  (cytosol)
   Genes: WP_001005548.1 or SA73_RS24535

12. anthranilate synthase 2 (ANS2), EC 4.1.3.27
   chorismate + Ammonium → anthranilate + H2O + H+ + Pyruvate  (cytosol)
   Genes: (SA73_RS18010 and SA73_RS18015) or SA73_RS11135

13. 5-(2-Formylethyl)-4,6-dihydroxypicolinate: NADP+ Oxidoreductase (FEDHPNTOR)
   5-(beta-Formylethyl)-4,6-dihydroxypicolinate + H2O + NADP+ ⇌ 5-(beta-Carboxyethyl)-4,6-dihydroxypicolinate + 2 H+ + NADPH  (cytosol)
   Genes: WP_000799940.1 or WP_001289141.1 or SA73_RS12855

14. 5-(2-Formylethyl)-4,6-dihydroxypicolinate: NAD+ Oxidoreductase (FEDHPOR)
   5-(beta-Formylethyl)-4,6-dihydroxypicolinate + H2O + NAD+ ⇌ 5-(beta-Carboxyethyl)-4,6-dihydroxypicolinate + 2 H+ + NADH  (cytosol)
   Genes: SA73_RS12855 or WP_001289141.1 or WP_000799940.1

15. Catalase (HMR_4227), EC 1.11.1.6
   2 3-hydroxyanthranilate + 4 O2 → Cinnavalininate + 2 Hydrogen peroxide + 4 H+ + 2 superoxide  (cytosol)
   Genes: WP_000019105.1 or SA73_RS24565 or SA73_RS21690

16. Picolinic Acid Decarboxylase (PCLAD), EC 4.1.1.45
   cis,cis-2-amino-3-(3-oxoprop-1-enyl)but-2-enedioate + H+ → 2-aminomuconate 6-semialdehyde(1-) + CO2  (cytosol)
   Genes: WP_001265689.1

Genes: WP_001005548.1, SA73_RS24535, SA73_RS25255, WP_001248128.1, WP_000438781.1, SA73_RS07735, WP_000665980.1, SA73_RS08835, 1265627.3.2503_2_5.peg, 1265627.3.2504_1.peg, SA73_RS18010, SA73_RS18015, SA73_RS11135, WP_000799940.1, WP_001289141.1, SA73_RS12855, WP_000019105.1, SA73_RS24565, SA73_RS21690, 1265627.3.2502_9_6.peg, WP_001265689.1, 1265627.3.2500_10.peg, 1265627.3.2501_11.peg, SA73_RS18000, SA73_RS17995, SA73_RS11115